Reactions with no subsystem in Escherichia coli FVEC1302
Subsystem of AGORA2 Escherichia coli FVEC1302, a genome-scale metabolic model of Escherichia coli FVEC1302, version 2.01. It holds 41 reactions and 20 genes.

1. ATP synthase (four protons for one ATP), periplasmatic
   ADP [cytosol] + 4 H+ [periplasm] + phosphate [cytosol] → ATP [cytosol] + H2O [cytosol] + 3 H+ [cytosol]

2. cytochrome oxidase bd (ubiquinol-8: 2 protons), periplasmatic
   2 H+ [cytosol] + 0.5 O2 [cytosol] + Ubiquinol-8 [cytosol] → H2O [cytosol] + 2 H+ [periplasm] + Ubiquinone-8 [cytosol]

3. formate dehydrogenase (quinone-8: 2 protons), periplasmatic
   Formate [cytosol] + 3 H+ [cytosol] + Ubiquinone-8 [cytosol] → CO2 [cytosol] + 2 H+ [periplasm] + Ubiquinol-8 [cytosol]

4. FMNH2-dependent monooxygenase, EC 1.14.14.5
   Reduced FMN + Isethionic acid + O2 → FMN + glycolaldehyde + H2O + H+ + Sulfite  (cytosol)
   Genes: ECFG_RS16700 or WP_000055959.1

5. FMNH2-dependent monooxygenase (methanesulfonate), EC 1.14.14.34, 1.14.14.5, 1.14.14.
   Reduced FMN + methanesulfonate + O2 → formaldehyde + FMN + H2O + H+ + Sulfite  (cytosol)
   Genes: WP_000055959.1 or ECFG_RS16700

6. FMNH2-dependent monooxygenase (ethanesulfonate)
   ethanesulfonate + Reduced FMN + O2 → Acetaldehyde + FMN + H2O + H+ + Sulfite  (cytosol)
   Genes: ECFG_RS16700 or WP_000055959.1

7. FMNH2-dependent monooxygenase (butanesulfonate), EC 1.14.14.5
   butanesulfonate + Reduced FMN + O2 → Butanal + FMN + H2O + H+ + Sulfite  (cytosol)
   Genes: WP_000055959.1 or ECFG_RS16700

8. FMN-dependent monooxygenase (hexanesulfonate)
   Reduced FMN + hexanesulfonate + O2 → FMN + H2O + H+ + hexanal + Sulfite  (cytosol)
   Genes: WP_000055959.1 or ECFG_RS16700

9. FMNH2-dependent monooxygenase (sulfoacetate)
   Reduced FMN + O2 + sulfoacetate → FMN + glyoxylate + H2O + H+ + Sulfite  (cytosol)
   Genes: WP_000055959.1 or ECFG_RS16700

10. Fe2 NAD oxidoreductase
   2 Fe2+ + H+ + NAD+ ⇌ 2 Fe3+ + NADH  (cytosol)
   Genes: ECFG_RS17345

11. bio1
   0.0030965 10-Formyltetrahydrofolate + 0.0030965 2-Demethylmenaquinone 8 + 0.0030965 5-Methyltetrahydrofolate + 0.0030965 acyl carrier protein + 0.025011 Peptidoglycan polymer (n subunits) + 0.0030965 Adenosylcobalamin + 0.42793 L-alanine + 0.0030965 S-Adenosyl-L-methionine + 0.2467 L-arginine + 0.20083 L-asparagine + 0.20083 L-aspartate + 40.1102 ATP + 0.0030965 calcium(2+) + 0.0030965 Chloride + 0.010648 cardiolipin (tetraoctadecanoyl, n-C18:0) + 0.010648 cardiolipin (14-methyl-hexadecanoyl, anteiso-C17) + 0.010648 cardiolipin (15-methyl-hexadecanoyl, iso-C17) + 0.0030965 CoA + 0.0030965 Co2+ + 0.025011 core oligosaccharide lipid A + 0.084104 CTP + 0.0030965 Cu2+ + 0.076147 L-cysteine + 0.015668 dATP + 0.016373 dCTP + 0.016373 dGTP + DNA replication + 0.02504 dTDP-L-rhamnose + 0.015668 dTTP + 0.0030965 FAD + 0.0030965 Fe2+ + 0.0030965 Fe3+ + 0.21909 L-glutamine + 0.21909 L-glutamate + 0.50987 Glycine + 0.0030965 Reduced glutathione + 0.13541 GTP + 35.5403 H2O + 0.079264 L-histidine + 0.2418 L-isoleucine + 0.0030965 potassium + 0.02504 KDO(2)-lipid IV(A) with laurate + 0.37539 L-leucine + 0.28544 L-lysine + 0.1278 L-methionine + 0.0030965 magnesium + 0.0030965 Mn2+ + 0.0030965 Menaquinone 8 + 0.0030965 NAD+ + 0.0030965 NADP+ + 0.010648 phosphatidylethanolamine (dioctadecanoyl, n-C18:0) + 0.010648 Phosphatidylethanolamine (14-methyl-hexadecanoyl, anteiso-C17) + 0.010648 Phosphatidylethanolamine (15-methyl-hexadecanoyl, iso-C17) + 0.010648 Phosphatidylglycerol (dioctadecanoyl, n-C18:0) + 0.010648 Phosphatidylglycerol (14-methyl-hexadecanoyl, anteiso-C17) + 0.010648 Phosphatidylglycerol (15-methyl-hexadecanoyl, iso-C17) + 0.15452 L-phenylalanine + 0.0030965 Protoheme + 0.18435 L-proline + Protein biosynthesis + 0.0030965 Putrescine + 0.0030965 Pyridoxal 5-phosphate + 0.0030965 Ubiquinone-8 + 0.0030965 Riboflavin + RNA transcription + 0.17946 L-serine + 0.0030965 Siroheme + 0.0030965 sulfate + 0.0030965 Spermidine + 0.0030965 5,6,7,8-Tetrahydrofolate + 0.0030965 Thiamine diphosphate + 0.21107 L-threonine + 0.047202 L-tryptophan + 0.12068 L-tyrosine + 0.025011 Undecaprenyl diphosphate + 0.090832 UTP + 0.35223 L-valine + 0.0030965 Zinc → 0.025011 Peptidoglycan polymer (n-1 subunits) + 40 ADP + 0.0030965 apoprotein + Produced biomass + 0.0030965 Cobinamide + 0.0030965 5,6-Dimethylbenzimidazole + 40 H+ + 39.9969 phosphate + 0.4846 Diphosphate  (cytosol)

12. flavin reductase (NAD), EC 1.5.1.36, 1.5.1.41
   H+ + NADH + Riboflavin → NAD+ + Reduced riboflavin  (cytosol)
   Genes: ECFG_RS19100

13. frdo, EC 1.18.1.2
   Reduced ferredoxin + NADP+ → Oxidized ferredoxin + H+ + NADPH  (cytosol)
   Genes: ECFG_RS00665 or WP_000796330.1 or WP_001287010.1

14. hydrogen:ferredoxin oxidoreductase, EC 1.12.7.2
   Reduced ferredoxin → Oxidized ferredoxin + Hydrogen  (cytosol)

15. hydrogenase (ubiquinone-8: 2 protons), periplasmatic
   Hydrogen [cytosol] + 2 H+ [cytosol] + Ubiquinone-8 [cytosol] → 2 H+ [periplasm] + Ubiquinol-8 [cytosol]

16. Hydrogenase (menaquinone8: 2 protons), periplasmatic
   Hydrogen [cytosol] + 2 H+ [cytosol] + Menaquinone 8 [cytosol] → 2 H+ [periplasm] + Menaquinol 8 [cytosol]

17. Cytochrome oxidase, proton pump (Menaquinol), periplasmatic
   4 H+ [cytosol] + Menaquinol 8 [cytosol] + 0.5 O2 [cytosol] → H2O [cytosol] + 4 H+ [periplasm] + Menaquinone 8 [cytosol]

18. NADH dehydrogenase (menaquinone-8 & 0 protons), EC 1.6.5.3
   H+ + Menaquinone 8 + NADH → Menaquinol 8 + NAD+  (cytosol)
   Genes: ECFG_RS15960 or WP_000211045.1

19. cytochrome oxidase bd (menaquinol-8: 2 protons), periplasmatic
   2 H+ [cytosol] + Menaquinol 8 [cytosol] + 0.5 O2 [cytosol] → H2O [cytosol] + 2 H+ [periplasm] + Menaquinone 8 [cytosol]

20. Dimethyl sulfoxide reductase (Menaquinol 8), EC 1.8.5.3
   Dimethyl sulfoxide + Menaquinol 8 → Dimethyl sulfide + H2O + Menaquinone 8  (cytosol)
   Genes: ECFG_RS16885 and ECFG_RS16890 and ECFG_RS16895

21. Dimethyl sulfoxide reductase (Menaquinol), periplasmatic
   Dimethyl sulfoxide [periplasm] + Menaquinol 8 [cytosol] → Dimethyl sulfide [periplasm] + H2O [periplasm] + Menaquinone 8 [cytosol]

22. Ammonia-forming cytochrome c nitrite reductase, periplasmic (Menaquinol), periplasmatic
   2 H+ [periplasm] + 3 Menaquinol 8 [cytosol] + Nitrite [periplasm] → 2 H2O [periplasm] + 3 Menaquinone 8 [cytosol] + Ammonium [periplasm]

23. Nitrate reductase (Menaquinol-8), periplasmatic
   2 H+ [cytosol] + Menaquinol 8 [cytosol] + Nitrate [cytosol] → H2O [cytosol] + 2 H+ [periplasm] + Menaquinone 8 [cytosol] + Nitrite [cytosol]

24. nitrite Reductase (NADH), EC 1.7.1.15
   5 H+ + 3 NADH + Nitrite → 2 H2O + 3 NAD+ + Ammonium  (cytosol)
   Genes: 656379.3.4640_50.peg

25. Nitrite reductase (NADP), EC 1.7.1.4
   5 H+ + 3 NADPH + Nitrite → 2 H2O + 3 NADP+ + Ammonium  (cytosol)
   Genes: 656379.3.4640_50.peg

26. Cytochrome c nitrite reductase, EC 1.7.2.2
   6 Ferricytochrome c + 2 H2O + Ammonium ⇌ 6 Ferrocytochrome C + 8 H+ + Nitrite  (cytosol)
   Genes: ECFG_RS27400 or ECFG_RS24075

27. Respiratory nitrate reductase, periplasmic (Menaquinol), periplasmatic
   Menaquinol 8 [cytosol] + Nitrate [periplasm] → H2O [periplasm] + Menaquinone 8 [cytosol] + Nitrite [periplasm]

28. Ammonia-forming cytochrome c nitrite reductase, periplasmic (Ubiquinol), periplasmatic
   2 H+ [periplasm] + Nitrite [periplasm] + 3 Ubiquinol-8 [cytosol] → 2 H2O [periplasm] + Ammonium [periplasm] + 3 Ubiquinone-8 [cytosol]

29. Trimethylamine N-oxide reductase (menaquinol 8), EC 1.6.6.9
   H+ + Menaquinol 8 + Trimethylamine N-oxide → H2O + Menaquinone 8 + trimethylamine  (cytosol)
   Genes: ECFG_RS16895 and ECFG_RS16885 and ECFG_RS16890

30. Trimethylamine N-oxide reductase menaquinol 8 (extracellular) irreversible, periplasmatic
   H+ [periplasm] + Menaquinol 8 [cytosol] + Trimethylamine N-oxide [periplasm] → H2O [periplasm] + Menaquinone 8 [cytosol] + trimethylamine [periplasm]

31. Trimethylamine N-oxide reductase demethylmenaquinol 8 (extracellular), periplasmatic
   2-Demethylmenaquinol 8 [cytosol] + H+ [periplasm] + Trimethylamine N-oxide [periplasm] ⇌ 2-Demethylmenaquinone 8 [cytosol] + H2O [periplasm] + trimethylamine [periplasm]

32. Hydrogenase (Demethylmenaquinone-8: 2 protons), EC 1.12.99.6
   2-Demethylmenaquinone 8 + Hydrogen → 2-Demethylmenaquinol 8  (cytosol)
   Genes: (ECFG_RS05295 or ECFG_RS16550) and (ECFG_RS16555 or ECFG_RS05280)

33. Dimethyl sulfoxide reductase (Demethylmenaquinol 8), EC 1.8.5.3
   2-Demethylmenaquinol 8 + Dimethyl sulfoxide → 2-Demethylmenaquinone 8 + Dimethyl sulfide + H2O  (cytosol)
   Genes: ECFG_RS16895 and ECFG_RS16885 and ECFG_RS16890

34. NADH dehydrogenase (demethylmenaquinone-8 & 0 protons), EC 1.6.5.3
   2-Demethylmenaquinone 8 + H+ + NADH → 2-Demethylmenaquinol 8 + NAD+  (cytosol)
   Genes: ECFG_RS15960 or WP_000211045.1

35. Dimethyl sulfoxide reductase (2-demethylmenaquinone), periplasmatic
   2-Demethylmenaquinol 8 [cytosol] + Dimethyl sulfoxide [periplasm] → 2-Demethylmenaquinone 8 [cytosol] + Dimethyl sulfide [periplasm] + H2O [periplasm]

36. Trimethylamine N-oxide reductase (demethylmenaquinol 8), EC 1.6.6.9
   2-Demethylmenaquinol 8 + H+ + Trimethylamine N-oxide → 2-Demethylmenaquinone 8 + H2O + trimethylamine  (cytosol)
   Genes: ECFG_RS16890 and ECFG_RS16885 and ECFG_RS16895

37. NADH dehydrogenase (ubiquinone-8 ), EC 1.6.5.3
   H+ + NADH + Ubiquinone-8 → NAD+ + Ubiquinol-8  (cytosol)
   Genes: ECFG_RS15960 or WP_000211045.1

38. NADH dehydrogenase (ubiquinone-8 & 3.5 protons), periplasmatic
   4.5 H+ [cytosol] + NADH [cytosol] + Ubiquinone-8 [cytosol] → 3.5 H+ [periplasm] + NAD+ [cytosol] + Ubiquinol-8 [cytosol]

39. Nitrate reductase (Ubiquinol-8), periplasmatic
   2 H+ [cytosol] + Nitrate [cytosol] + Ubiquinol-8 [cytosol] → H2O [cytosol] + 2 H+ [periplasm] + Nitrite [cytosol] + Ubiquinone-8 [cytosol]

40. Respiratory nitrate reductase, periplasmic (Ubiquinol), periplasmatic
   Nitrate [periplasm] + Ubiquinol-8 [cytosol] → H2O [periplasm] + Nitrite [periplasm] + Ubiquinone-8 [cytosol]

41. sn-glycerol 3-phosphate:quinone oxidoreductase
   Glycerol 3-phosphate + Chinone ⇌ Dihydroxyacetone phosphate + Hydroquinone  (cytosol)
   Genes: WP_000448129.1

Genes: ECFG_RS16885, ECFG_RS16890, ECFG_RS16895, ECFG_RS16700, WP_000055959.1, ECFG_RS17345, ECFG_RS19100, ECFG_RS00665, WP_000796330.1, WP_001287010.1, ECFG_RS05295, ECFG_RS16550, ECFG_RS16555, ECFG_RS05280, ECFG_RS15960, WP_000211045.1, 656379.3.4640_50.peg, ECFG_RS27400, ECFG_RS24075, WP_000448129.1